# Glutathione metabolism - Corynebacterium diphtheriae NCTC 13129
KEGG pathway cdi00480
Organism: Corynebacterium diphtheriae NCTC 13129 (Prokaryotes > Bacteria > Actinomycetota > Corynebacterium)
Derived from the reference map by orthology, which does not show that the pathway is active here.
Class: Metabolism > Metabolism of other amino acids

[Reactions]
- L-Glutamate => gamma-L-Glutamyl-L-cysteine. ATP + L-Glutamate + L-Cysteine <=> ADP + Orthophosphate + gamma-L-Glutamyl-L-cysteine (R00894, EC 6.3.2.2). Catalysed by glutamate---cysteine ligase / carboxylate-amine ligase: DIP2042.
- Glutathione => Glutathione disulfide. Hydrogen peroxide + 2 Glutathione <=> Glutathione disulfide + 2 H2O (R00274, EC 1.11.1.9). Catalysed by glutathione peroxidase: DIP1925.
- Cys-Gly => Glycine + L-Cysteine. Cys-Gly + H2O <=> L-Cysteine + Glycine (R00899, EC 3.4.11.1, 3.4.11.2). Catalysed by leucyl aminopeptidase: DIP1637; aminopeptidase N: DIP1798.
- R-S-Cysteinylglycine => S-Substituted L-cysteine + Glycine. R-S-Cysteinylglycine + H2O <=> S-Substituted L-cysteine + Glycine (R04951, EC 3.4.11.1, 3.4.11.2). Catalysed by leucyl aminopeptidase: DIP1637; aminopeptidase N: DIP1798.
- NADP+ => NADPH. Isocitrate + NADP+ <=> 2-Oxoglutarate + CO2 + NADPH + H+ (R00267, EC 1.1.1.42). Catalysed by isocitrate dehydrogenase: icd (DIP0631).
- NADP+ => NADPH. 6-Phospho-D-gluconate + NADP+ <=> D-Ribulose 5-phosphate + CO2 + NADPH + H+ (R01528, EC 1.1.1.44). Catalysed by 6-phosphogluconate dehydrogenase: gnd (DIP1213).
- NADP+ => NADPH. beta-D-Glucose 6-phosphate + NADP+ <=> D-Glucono-1,5-lactone 6-phosphate + NADPH + H+ (R02736, EC 1.1.1.363, 1.1.1.49). Catalysed by glucose-6-phosphate 1-dehydrogenase: zwf (DIP1304).
